# Metabolic pathways - Wolbachia endosymbiont of Frankliniella intonsa (part 2 of 3)
KEGG pathway wend01100
Organism: Wolbachia endosymbiont of Frankliniella intonsa (Prokaryotes > Bacteria > Alphaproteobacteria > Wolbachia)
Derived from the reference map by orthology, which does not show that the pathway is active here.

Lysine biosynthesis, succinyl-DAP pathway, aspartate => lysine (module M00016, partly present):
3) L-Aspartate 4-semialdehyde <=> (2S,4S)-4-Hydroxy-2,3,4,5-tetrahydrodipicolinate. L-Aspartate 4-semialdehyde + Pyruvate <=> (2S,4S)-4-Hydroxy-2,3,4,5-tetrahydrodipicolinate + H2O (R10147, EC 4.3.3.7). Catalysed by 4-hydroxy-tetrahydrodipicolinate synthase: dapA (M3L71_01435).
4) (2S,4S)-4-Hydroxy-2,3,4,5-tetrahydrodipicolinate <=> 2,3,4,5-Tetrahydrodipicolinate. 2,3,4,5-Tetrahydrodipicolinate + NAD+ + H2O <=> (2S,4S)-4-Hydroxy-2,3,4,5-tetrahydrodipicolinate + NADH + H+ (R04198, EC 1.17.1.8). Catalysed by 4-hydroxy-tetrahydrodipicolinate reductase: dapB (M3L71_04150). Alternatively: 2,3,4,5-Tetrahydrodipicolinate + NADP+ + H2O <=> (2S,4S)-4-Hydroxy-2,3,4,5-tetrahydrodipicolinate + NADPH + H+ (R04199, EC 1.17.1.8). Catalysed by 4-hydroxy-tetrahydrodipicolinate reductase: dapB.
5) 2,3,4,5-Tetrahydrodipicolinate <=> N-Succinyl-2-L-amino-6-oxoheptanedioate. Succinyl-CoA + 2,3,4,5-Tetrahydrodipicolinate + H2O <=> CoA + N-Succinyl-2-L-amino-6-oxoheptanedioate (R04365, EC 2.3.1.117). Catalysed by 2,3,4,5-tetrahydropyridine-2,6-dicarboxylate N-succinyltransferase: dapD (M3L71_02760).
6) N-Succinyl-2-L-amino-6-oxoheptanedioate <=> N-Succinyl-LL-2,6-diaminoheptanedioate. N-Succinyl-LL-2,6-diaminoheptanedioate + 2-Oxoglutarate <=> N-Succinyl-2-L-amino-6-oxoheptanedioate + L-Glutamate (R04475, EC 2.6.1.17). Catalysed by acetylornithine/N-succinyldiaminopimelate aminotransferase: M3L71_01090, M3L71_01295.
7) N-Succinyl-LL-2,6-diaminoheptanedioate <=> LL-2,6-Diaminoheptanedioate. N-Succinyl-LL-2,6-diaminoheptanedioate + H2O <=> Succinate + LL-2,6-Diaminoheptanedioate (R02734, EC 3.5.1.18). Catalysed by succinyl-diaminopimelate desuccinylase: dapE (M3L71_07735).
8) LL-2,6-Diaminoheptanedioate <=> meso-2,6-Diaminoheptanedioate (R02735, EC 5.1.1.7). Catalysed by diaminopimelate epimerase: dapF (M3L71_07185).
9) meso-2,6-Diaminoheptanedioate <=> L-Lysine. Reaction R00451. No gene is listed for this step.

Riboflavin biosynthesis, plants and bacteria, GTP => riboflavin/FMN/FAD (module M00125, partly present):
1) GTP <=> 2,5-Diamino-6-(5-phospho-D-ribosylamino)pyrimidin-4(3H)-one. GTP + 4 H2O <=> Formate + 2,5-Diamino-6-(5-phospho-D-ribosylamino)pyrimidin-4(3H)-one + 2 Orthophosphate (R00425, EC 3.5.4.25). Catalysed by GTP cyclohydrolase II: M3L71_04025.
2) 2,5-Diamino-6-(5-phospho-D-ribosylamino)pyrimidin-4(3H)-one <=> 5-Amino-6-(5'-phosphoribosylamino)uracil. 2,5-Diamino-6-(5-phospho-D-ribosylamino)pyrimidin-4(3H)-one + H2O <=> 5-Amino-6-(5'-phosphoribosylamino)uracil + Ammonia (R03459, EC 3.5.4.26). Catalysed by diaminohydroxyphosphoribosylaminopyrimidine deaminase / 5-amino-6-(5-phosphoribosylamino)uracil reductase: ribD (M3L71_00540).
3) 5-Amino-6-(5'-phosphoribosylamino)uracil <=> 5-Amino-6-(5'-phospho-D-ribitylamino)uracil. 5-Amino-6-(5'-phospho-D-ribitylamino)uracil + NADP+ <=> 5-Amino-6-(5'-phosphoribosylamino)uracil + NADPH + H+ (R03458, EC 1.1.1.193). Catalysed by diaminohydroxyphosphoribosylaminopyrimidine deaminase / 5-amino-6-(5-phosphoribosylamino)uracil reductase: ribD.
4) 5-Amino-6-(5'-phospho-D-ribitylamino)uracil <=> 5-Amino-6-(1-D-ribitylamino)uracil. Reaction R07280. No gene is listed for this step.
5) New starting compound: D-Ribulose 5-phosphate <=> L-3,4-Dihydroxybutan-2-one 4-phosphate. D-Ribulose 5-phosphate <=> L-3,4-Dihydroxybutan-2-one 4-phosphate + Formate (R07281, EC 4.1.99.12). Catalysed by 3,4-dihydroxy 2-butanone 4-phosphate synthase: ribB (M3L71_06365).
6) 5-Amino-6-(1-D-ribitylamino)uracil + L-3,4-Dihydroxybutan-2-one 4-phosphate <=> 6,7-Dimethyl-8-(D-ribityl)lumazine. 5-Amino-6-(1-D-ribitylamino)uracil + L-3,4-Dihydroxybutan-2-one 4-phosphate <=> 6,7-Dimethyl-8-(D-ribityl)lumazine + 2 H2O + Orthophosphate (R04457, EC 2.5.1.78). Catalysed by 6,7-dimethyl-8-ribityllumazine synthase: M3L71_04480.
7) 6,7-Dimethyl-8-(D-ribityl)lumazine <=> Riboflavin. 2 6,7-Dimethyl-8-(D-ribityl)lumazine <=> Riboflavin + 5-Amino-6-(1-D-ribitylamino)uracil (R00066, EC 2.5.1.9). Catalysed by riboflavin synthase: M3L71_06730.
8) Riboflavin <=> FMN. ATP + Riboflavin <=> ADP + FMN (R00549, EC 2.7.1.26). Catalysed by riboflavin kinase / FMN adenylyltransferase: ribF (M3L71_02615).
9) FMN <=> FAD. ATP + FMN <=> Diphosphate + FAD (R00161, EC 2.7.7.2). Catalysed by riboflavin kinase / FMN adenylyltransferase: ribF.

Heme biosynthesis, plants and bacteria, glutamate => heme (module M00121, partly present):
1) L-Glutamate <=> L-Glutamyl-tRNA(Glu). tRNA(Glu) + L-Glutamate + ATP <=> L-Glutamyl-tRNA(Glu) + Diphosphate + AMP (R05578, EC 6.1.1.17). Catalysed by glutamyl-tRNA synthetase: gltX (M3L71_02300), gltX (M3L71_05115).
2) L-Glutamyl-tRNA(Glu) <=> (S)-4-Amino-5-oxopentanoate. Reaction R04109. No gene is listed for this step.
3) (S)-4-Amino-5-oxopentanoate <=> 5-Aminolevulinate. Reaction R02272. No gene is listed for this step.
4) 5-Aminolevulinate <=> Porphobilinogen. 2 5-Aminolevulinate <=> Porphobilinogen + 2 H2O (R00036, EC 4.2.1.24). Catalysed by porphobilinogen synthase: hemB (M3L71_00555).
5) Porphobilinogen <=> Hydroxymethylbilane. 4 Porphobilinogen + H2O <=> Hydroxymethylbilane + 4 Ammonia (R00084, EC 2.5.1.61). Catalysed by hydroxymethylbilane synthase: hemC (M3L71_03440).
6) Hydroxymethylbilane <=> Uroporphyrinogen III. Hydroxymethylbilane <=> Uroporphyrinogen III + H2O (R03165, EC 4.2.1.75). Catalysed by uroporphyrinogen-III synthase: M3L71_06855.
7) Uroporphyrinogen III <=> Coproporphyrinogen III. Uroporphyrinogen III <=> Coproporphyrinogen III + 4 CO2 (R03197, EC 4.1.1.37). Catalysed by uroporphyrinogen decarboxylase: hemE (M3L71_00480).
8) Coproporphyrinogen III <=> Protoporphyrinogen IX. Coproporphyrinogen III + Oxygen <=> Protoporphyrinogen IX + 2 CO2 + 2 H2O (R03220, EC 1.3.3.3). Catalysed by coproporphyrinogen III oxidase: hemF (M3L71_01525).
9) Protoporphyrinogen IX <=> Protoporphyrin. Protoporphyrinogen IX + 3 Acceptor <=> Protoporphyrin + 3 Reduced acceptor (R12605, EC 1.3.99.-). Catalysed by protoporphyrinogen IX oxidase: hemJ (M3L71_04200).
10) Protoporphyrin <=> Heme. Protoporphyrin + Fe2+ <=> Heme + 2 H+ (R00310, EC 4.98.1.1). Catalysed by protoporphyrin/coproporphyrin ferrochelatase: hemH (M3L71_01315).

Pimeloyl-ACP biosynthesis, BioC-BioH pathway, malonyl-ACP => pimeloyl-ACP (module M00572, partly present):
1) Malonyl-[acyl-carrier protein] <=> Malonyl-[acp] methyl ester. Reaction R09543. No gene is listed for this step.
2) Malonyl-[acp] methyl ester <=> 3-Ketoglutaryl-[acp] methyl ester. Malonyl-[acp] methyl ester + Malonyl-[acyl-carrier protein] <=> 3-Ketoglutaryl-[acp] methyl ester + CO2 + Acyl-carrier protein (R10115, EC 2.3.1.179). Catalysed by 3-oxoacyl-[acyl-carrier-protein] synthase II: fabF.
3) 3-Ketoglutaryl-[acp] methyl ester <=> 3-Hydroxyglutaryl-[acp] methyl ester. 3-Ketoglutaryl-[acp] methyl ester + NADPH + H+ <=> 3-Hydroxyglutaryl-[acp] methyl ester + NADP+ (R10116, EC 1.1.1.100). Catalysed by 3-oxoacyl-[acyl-carrier protein] reductase: fabG.
4) 3-Hydroxyglutaryl-[acp] methyl ester <=> Enoylglutaryl-[acp] methyl ester. 3-Hydroxyglutaryl-[acp] methyl ester <=> Enoylglutaryl-[acp] methyl ester + H2O (R10117, EC 4.2.1.59). Catalysed by 3-hydroxyacyl-[acyl-carrier-protein] dehydratase: fabZ.
5) Enoylglutaryl-[acp] methyl ester <=> Glutaryl-[acp] methyl ester. Enoylglutaryl-[acp] methyl ester + NADPH + H+ <=> Glutaryl-[acp] methyl ester + NADP+ (R10118, EC 1.3.1.10). Catalysed by enoyl-[acyl-carrier protein] reductase I: M3L71_04300.
6) Glutaryl-[acp] methyl ester <=> 3-Ketopimeloyl-[acp] methyl ester. Glutaryl-[acp] methyl ester + Malonyl-[acyl-carrier protein] <=> 3-Ketopimeloyl-[acp] methyl ester + CO2 + Acyl-carrier protein (R10119, EC 2.3.1.179). Catalysed by 3-oxoacyl-[acyl-carrier-protein] synthase II: fabF.
7) 3-Ketopimeloyl-[acp] methyl ester <=> 3-Hydroxypimeloyl-[acp] methyl ester. 3-Ketopimeloyl-[acp] methyl ester + NADPH + H+ <=> 3-Hydroxypimeloyl-[acp] methyl ester + NADP+ (R10120, EC 1.1.1.100). Catalysed by 3-oxoacyl-[acyl-carrier protein] reductase: fabG.
8) 3-Hydroxypimeloyl-[acp] methyl ester <=> Enoylpimeloyl-[acp] methyl ester. 3-Hydroxypimeloyl-[acp] methyl ester <=> Enoylpimeloyl-[acp] methyl ester + H2O (R10121, EC 4.2.1.59). Catalysed by 3-hydroxyacyl-[acyl-carrier-protein] dehydratase: fabZ.
9) Enoylpimeloyl-[acp] methyl ester <=> Pimeloyl-[acyl-carrier protein] methyl ester. Enoylpimeloyl-[acp] methyl ester + NADPH + H+ <=> Pimeloyl-[acyl-carrier protein] methyl ester + NADP+ (R10122, EC 1.3.1.10). Catalysed by enoyl-[acyl-carrier protein] reductase I: M3L71_04300.
10) Pimeloyl-[acyl-carrier protein] methyl ester <=> Pimeloyl-[acyl-carrier protein]. Reaction R09725. No gene is listed for this step.

Tetrahydrofolate biosynthesis, mediated by ribA and trpF, GTP => THF (module M00840, partly present):
1) GTP <=> 2,5-Diamino-6-(5-phospho-D-ribosylamino)pyrimidin-4(3H)-one. Reaction R00425 (M3L71_04025), as in step 1 of module M00125.
2) 2,5-Diamino-6-(5-phospho-D-ribosylamino)pyrimidin-4(3H)-one <=> Dihydroneopterin phosphate. Reaction R11072. No gene is listed for this step.
3) Dihydroneopterin phosphate <=> 7,8-Dihydroneopterin. Reaction R04621. No gene is listed for this step.
4) 7,8-Dihydroneopterin <=> 6-(Hydroxymethyl)-7,8-dihydropterin. 7,8-Dihydroneopterin <=> Glycolaldehyde + 6-(Hydroxymethyl)-7,8-dihydropterin (R03504, EC 4.1.2.25). Catalysed by 7,8-dihydroneopterin aldolase/epimerase/oxygenase: M3L71_01575.
5) 6-(Hydroxymethyl)-7,8-dihydropterin <=> 6-Hydroxymethyl-7,8-dihydropterin diphosphate. ATP + 6-(Hydroxymethyl)-7,8-dihydropterin <=> AMP + 6-Hydroxymethyl-7,8-dihydropterin diphosphate (R03503, EC 2.7.6.3). Catalysed by 2-amino-4-hydroxy-6-hydroxymethyldihydropteridine diphosphokinase / dihydropteroate synthase: folP (M3L71_01580).
6) From the product of step 4: 6-(Hydroxymethyl)-7,8-dihydropterin <=> Dihydropteroate. 6-(Hydroxymethyl)-7,8-dihydropterin + 4-Aminobenzoate <=> Dihydropteroate + H2O (R03066, EC 2.5.1.15). Catalysed by 2-amino-4-hydroxy-6-hydroxymethyldihydropteridine diphosphokinase / dihydropteroate synthase: folP.
7) From the product of step 5: 6-Hydroxymethyl-7,8-dihydropterin diphosphate <=> Dihydropteroate. 6-Hydroxymethyl-7,8-dihydropterin diphosphate + 4-Aminobenzoate <=> Diphosphate + Dihydropteroate (R03067, EC 2.5.1.15). Catalysed by 2-amino-4-hydroxy-6-hydroxymethyldihydropteridine diphosphokinase / dihydropteroate synthase: folP.
8) Dihydropteroate <=> Dihydrofolate. ATP + Dihydropteroate + L-Glutamate <=> ADP + Orthophosphate + Dihydrofolate (R02237, EC 6.3.2.12, 6.3.2.17). Catalysed by dihydrofolate synthase / folylpolyglutamate synthase: M3L71_00075.
9) Dihydrofolate <=> Tetrahydrofolate. Tetrahydrofolate + NAD+ <=> Dihydrofolate + NADH + H+ (R00936, EC 1.5.1.3). Catalysed by dihydrofolate reductase: M3L71_01585. Alternatively: Tetrahydrofolate + NADP+ <=> Dihydrofolate + NADPH + H+ (R00939, EC 1.5.1.3). Catalysed by dihydrofolate reductase: M3L71_01585.

Gluconeogenesis, oxaloacetate => fructose-6P (module M00003, partly present):
1) Oxaloacetate <=> Phosphoenolpyruvate. Reaction R00431 or R00726 or R00341. No gene is listed for this step.
2) Phosphoenolpyruvate <=> 2-Phospho-D-glycerate. 2-Phospho-D-glycerate <=> Phosphoenolpyruvate + H2O (R00658, EC 4.2.1.11). Catalysed by enolase 1/2/3: eno (M3L71_05615).
3) 2-Phospho-D-glycerate <=> 3-Phospho-D-glycerate (R01518, EC 5.4.2.12). Catalysed by 2,3-bisphosphoglycerate-independent phosphoglycerate mutase: gpmI (M3L71_02835).
4) 3-Phospho-D-glycerate <=> 3-Phospho-D-glyceroyl phosphate. Reaction R01512 (M3L71_00450), as in step 2 of module M00165.
5) 3-Phospho-D-glyceroyl phosphate <=> D-Glyceraldehyde 3-phosphate. Reaction R01061 (gap), as in step 3 of module M00165.
6) D-Glyceraldehyde 3-phosphate <=> Glycerone phosphate. Reaction R01015 (M3L71_03305), as in step 4 of module M00165.
7) Glycerone phosphate + D-Glyceraldehyde 3-phosphate <=> D-Fructose 1,6-bisphosphate. Reaction R01068 (M3L71_00730), as in step 5 of module M00165.
8) D-Fructose 1,6-bisphosphate <=> D-Fructose 6-phosphate. Reaction R00762 (glpX), as in step 6 of module M00165.

Ubiquinone biosynthesis, prokaryotes, chorismate (+ polyprenyl-PP) => ubiquinol (module M00117, partly present):
1) Chorismate <=> 4-Hydroxybenzoate. Reaction R01302. No gene is listed for this step.
2) 4-Hydroxybenzoate + all-trans-Polyprenyl diphosphate <=> 4-Hydroxy-3-polyprenylbenzoate. all-trans-Polyprenyl diphosphate + 4-Hydroxybenzoate <=> 4-Hydroxy-3-polyprenylbenzoate + Diphosphate (R05000, EC 2.5.1.39). Catalysed by 4-hydroxybenzoate polyprenyltransferase: ubiA (M3L71_04420).
3) 4-Hydroxy-3-polyprenylbenzoate <=> 2-Polyprenylphenol. 2-Polyprenylphenol + CO2 <=> 4-Hydroxy-3-polyprenylbenzoate (R04985, EC 4.1.1.98). Catalysed by 4-hydroxy-3-polyprenylbenzoate decarboxylase: M3L71_02690; flavin prenyltransferase: M3L71_01280.
4) 2-Polyprenylphenol <=> 2-Polyprenyl-6-hydroxyphenol. Reaction R08768. No gene is listed for this step.
5) 2-Polyprenyl-6-hydroxyphenol <=> 2-Polyprenyl-6-methoxyphenol. 2-Polyprenyl-6-hydroxyphenol + S-Adenosyl-L-methionine <=> 2-Polyprenyl-6-methoxyphenol + S-Adenosyl-L-homocysteine (R08769, EC 2.1.1.222). Catalysed by 2-polyprenyl-6-hydroxyphenyl methylase / 3-demethylubiquinone-9 3-methyltransferase: ubiG (M3L71_03610).
6) 2-Polyprenyl-6-methoxyphenol <=> 2-Methoxy-6-all-trans-polyprenyl-1,4-benzoquinol. 2-Polyprenyl-6-methoxyphenol + Oxygen <=> 2-Methoxy-6-all-trans-polyprenyl-1,4-benzoquinol + H2O (R12658, EC 1.14.13.-). Catalysed by 2-octaprenyl-6-methoxyphenol hydroxylase: ubiH (M3L71_03960).
7) 2-Methoxy-6-all-trans-polyprenyl-1,4-benzoquinol <=> 5-Methoxy-2-methyl-3-(all-trans-polyprenyl)benzene-1,4-diol. S-Adenosyl-L-methionine + 2-Methoxy-6-all-trans-polyprenyl-1,4-benzoquinol <=> S-Adenosyl-L-homocysteine + 5-Methoxy-2-methyl-3-(all-trans-polyprenyl)benzene-1,4-diol (R09737, EC 2.1.1.201). Catalysed by demethylmenaquinone methyltransferase / 2-methoxy-6-polyprenyl-1,4-benzoquinol methylase: ubiE (M3L71_04920).
8) 5-Methoxy-2-methyl-3-(all-trans-polyprenyl)benzene-1,4-diol <=> 3-Demethylubiquinol. 5-Methoxy-2-methyl-3-(all-trans-polyprenyl)benzene-1,4-diol + Reduced acceptor + Oxygen <=> 3-Demethylubiquinol + Acceptor + H2O (R12067, EC 1.14.99.60). Catalysed by 3-demethoxyubiquinol 3-hydroxylase: M3L71_07605.
9) 3-Demethylubiquinol <=> Ubiquinol. S-Adenosyl-L-methionine + 3-Demethylubiquinol <=> S-Adenosyl-L-homocysteine + Ubiquinol (R12657, EC 2.1.1.64). Catalysed by 2-polyprenyl-6-hydroxyphenyl methylase / 3-demethylubiquinone-9 3-methyltransferase: ubiG.

C5 isoprenoid biosynthesis, non-mevalonate pathway (module M00096, partly present):
1) D-Glyceraldehyde 3-phosphate + Pyruvate <=> 1-Deoxy-D-xylulose 5-phosphate. Reaction R05636. No gene is listed for this step.
2) 1-Deoxy-D-xylulose 5-phosphate <=> 2-C-Methyl-D-erythritol 4-phosphate. 2-C-Methyl-D-erythritol 4-phosphate + NADP+ <=> 1-Deoxy-D-xylulose 5-phosphate + NADPH + H+ (R05688, EC 1.1.1.267). Catalysed by 1-deoxy-D-xylulose-5-phosphate reductoisomerase: dxr (M3L71_05865).
3) 2-C-Methyl-D-erythritol 4-phosphate <=> 4-(Cytidine 5'-diphospho)-2-C-methyl-D-erythritol. 2-C-Methyl-D-erythritol 4-phosphate + CTP <=> 4-(Cytidine 5'-diphospho)-2-C-methyl-D-erythritol + Diphosphate (R05633, EC 2.7.7.60). Catalysed by 2-C-methyl-D-erythritol 4-phosphate cytidylyltransferase / 2-C-methyl-D-erythritol 2,4-cyclodiphosphate synthase: ispD (M3L71_01545).
4) 4-(Cytidine 5'-diphospho)-2-C-methyl-D-erythritol <=> 2-Phospho-4-(cytidine 5'-diphospho)-2-C-methyl-D-erythritol. 4-(Cytidine 5'-diphospho)-2-C-methyl-D-erythritol + ATP <=> 2-Phospho-4-(cytidine 5'-diphospho)-2-C-methyl-D-erythritol + ADP (R05634, EC 2.7.1.148). Catalysed by 4-diphosphocytidyl-2-C-methyl-D-erythritol kinase: M3L71_05080.
5) 2-Phospho-4-(cytidine 5'-diphospho)-2-C-methyl-D-erythritol <=> 2-C-Methyl-D-erythritol 2,4-cyclodiphosphate. 2-Phospho-4-(cytidine 5'-diphospho)-2-C-methyl-D-erythritol <=> 2-C-Methyl-D-erythritol 2,4-cyclodiphosphate + CMP (R05637, EC 4.6.1.12). Catalysed by 2-C-methyl-D-erythritol 4-phosphate cytidylyltransferase / 2-C-methyl-D-erythritol 2,4-cyclodiphosphate synthase: ispD.
6) 2-C-Methyl-D-erythritol 2,4-cyclodiphosphate <=> 1-Hydroxy-2-methyl-2-butenyl 4-diphosphate. 2-C-Methyl-D-erythritol 2,4-cyclodiphosphate + 2 Reduced ferredoxin <=> 1-Hydroxy-2-methyl-2-butenyl 4-diphosphate + H2O + 2 Oxidized ferredoxin (R08689, EC 1.17.7.1). Catalysed by (E)-4-hydroxy-3-methylbut-2-enyl-diphosphate synthase: ispG (M3L71_03675). Alternatively: 1-Hydroxy-2-methyl-2-butenyl 4-diphosphate + H2O + Oxidized flavodoxin <=> 2-C-Methyl-D-erythritol 2,4-cyclodiphosphate + Reduced flavodoxin (R10859, EC 1.17.7.3). Catalysed by (E)-4-hydroxy-3-methylbut-2-enyl-diphosphate synthase: ispG.
7) 1-Hydroxy-2-methyl-2-butenyl 4-diphosphate <=> Isopentenyl diphosphate. 1-Hydroxy-2-methyl-2-butenyl 4-diphosphate + 2 Reduced ferredoxin + 2 H+ <=> Isopentenyl diphosphate + 2 Oxidized ferredoxin + H2O (R05884, EC 1.17.7.4). Catalysed by 4-hydroxy-3-methylbut-2-en-1-yl diphosphate reductase: ispH (M3L71_01465).
8) Isopentenyl diphosphate <=> Dimethylallyl diphosphate. Reaction R01123. No gene is listed for this step.

De novo pyrimidine biosynthesis, glutamine (+ PRPP) => UMP (module M00051, partly present):
1) L-Glutamine <=> Carbamoyl phosphate. 2 ATP + L-Glutamine + HCO3- + H2O <=> 2 ADP + Orthophosphate + L-Glutamate + Carbamoyl phosphate (R00575, EC 6.3.5.5). Catalysed by carbamoyl-phosphate synthase large subunit: carB (M3L71_00845); carbamoyl-phosphate synthase small subunit: carA (M3L71_06535).
2) Carbamoyl phosphate <=> N-Carbamoyl-L-aspartate. Carbamoyl phosphate + L-Aspartate <=> Orthophosphate + N-Carbamoyl-L-aspartate (R01397, EC 2.1.3.2). Catalysed by aspartate carbamoyltransferase catalytic subunit: M3L71_02800.
3) N-Carbamoyl-L-aspartate <=> (S)-Dihydroorotate. (S)-Dihydroorotate + H2O <=> N-Carbamoyl-L-aspartate (R01993, EC 3.5.2.3). Catalysed by dihydroorotase: M3L71_05255.
4) (S)-Dihydroorotate <=> Orotate. (S)-Dihydroorotate + Quinone <=> Orotate + Hydroquinone (R01868, EC 1.3.5.2). Catalysed by dihydroorotate dehydrogenase: M3L71_00620.
5) Orotate + 5-Phospho-alpha-D-ribose 1-diphosphate <=> Orotidine 5'-phosphate. Orotidine 5'-phosphate + Diphosphate <=> Orotate + 5-Phospho-alpha-D-ribose 1-diphosphate (R01870, EC 2.4.2.10). Catalysed by orotate phosphoribosyltransferase: pyrE (M3L71_03460).
6) Orotidine 5'-phosphate <=> UMP. Orotidine 5'-phosphate <=> UMP + CO2 (R00965, EC 4.1.1.23). Catalysed by orotidine-5'-phosphate decarboxylase: pyrF (M3L71_04135).

UDP-MurNAc biosynthesis, Fru-6P => UDP-MurNAc (module M00995, partly present):
1) D-Fructose 6-phosphate <=> D-Glucosamine 6-phosphate. L-Glutamine + D-Fructose 6-phosphate <=> L-Glutamate + D-Glucosamine 6-phosphate (R00768, EC 2.6.1.16). Catalysed by glutamine---fructose-6-phosphate transaminase (isomerizing): glmS (M3L71_03525).
2) D-Glucosamine 6-phosphate <=> alpha-D-Glucosamine 1-phosphate. Reaction R02060. No gene is listed for this step.
3) alpha-D-Glucosamine 1-phosphate <=> N-Acetyl-alpha-D-glucosamine 1-phosphate. Acetyl-CoA + alpha-D-Glucosamine 1-phosphate <=> CoA + N-Acetyl-alpha-D-glucosamine 1-phosphate (R05332, EC 2.3.1.157). Catalysed by bifunctional UDP-N-acetylglucosamine pyrophosphorylase / glucosamine-1-phosphate N-acetyltransferase: M3L71_06690.
4) N-Acetyl-alpha-D-glucosamine 1-phosphate <=> UDP-N-acetyl-alpha-D-glucosamine. UTP + N-Acetyl-alpha-D-glucosamine 1-phosphate <=> Diphosphate + UDP-N-acetyl-alpha-D-glucosamine (R00416, EC 2.7.7.23). Catalysed by bifunctional UDP-N-acetylglucosamine pyrophosphorylase / glucosamine-1-phosphate N-acetyltransferase: M3L71_06690.
5) UDP-N-acetyl-alpha-D-glucosamine <=> UDP-N-acetyl-3-(1-carboxyvinyl)-D-glucosamine. Phosphoenolpyruvate + UDP-N-acetyl-alpha-D-glucosamine <=> UDP-N-acetyl-3-(1-carboxyvinyl)-D-glucosamine + Orthophosphate (R00660, EC 2.5.1.7). Catalysed by UDP-N-acetylglucosamine 1-carboxyvinyltransferase: murA (M3L71_01365).
6) UDP-N-acetyl-3-(1-carboxyvinyl)-D-glucosamine <=> UDP-N-acetylmuramate. UDP-N-acetylmuramate + NAD+ <=> UDP-N-acetyl-3-(1-carboxyvinyl)-D-glucosamine + NADH + H+ (R03191, EC 1.3.1.98). Catalysed by UDP-N-acetylmuramate dehydrogenase: murB (M3L71_03445). Alternatively: UDP-N-acetylmuramate + NADP+ <=> UDP-N-acetyl-3-(1-carboxyvinyl)-D-glucosamine + NADPH + H+ (R03192, EC 1.3.1.98). Catalysed by UDP-N-acetylmuramate dehydrogenase: murB.

C1-unit interconversion, prokaryotes (module M00140, partly present):
1) Tetrahydrofolate <=> 5,10-Methylenetetrahydrofolate. 5,10-Methylenetetrahydrofolate + Glycine + H2O <=> Tetrahydrofolate + L-Serine (R00945, EC 2.1.2.1). Catalysed by glycine hydroxymethyltransferase: M3L71_00455.
2) 5,10-Methylenetetrahydrofolate <=> 5,10-Methenyltetrahydrofolate. 5,10-Methylenetetrahydrofolate + NADP+ <=> 5,10-Methenyltetrahydrofolate + NADPH (R01220, EC 1.5.1.5). Catalysed by methylenetetrahydrofolate dehydrogenase (NADP+) / methenyltetrahydrofolate cyclohydrolase: folD (M3L71_01275).
3) 5,10-Methenyltetrahydrofolate <=> 10-Formyltetrahydrofolate. 5,10-Methenyltetrahydrofolate + H2O <=> 10-Formyltetrahydrofolate + H+ (R01655, EC 3.5.4.9). Catalysed by methylenetetrahydrofolate dehydrogenase (NADP+) / methenyltetrahydrofolate cyclohydrolase: folD.
4) 10-Formyltetrahydrofolate <=> Tetrahydrofolate. Reaction R00943. No gene is listed for this step.

Fatty acid biosynthesis, initiation (module M00082, partly present):
1) Acetyl-CoA <=> Malonyl-CoA. Reaction R00742. No gene is listed for this step.
2) Malonyl-CoA <=> Malonyl-[acyl-carrier protein]. Malonyl-CoA + Acyl-carrier protein <=> CoA + Malonyl-[acyl-carrier protein] (R01626, EC 2.3.1.39). Catalysed by [acyl-carrier-protein] S-malonyltransferase: fabD (M3L71_02825).
3) From the substrate of step 1: Acetyl-CoA <=> Acetyl-[acyl-carrier protein]. Reaction R01624. No gene is listed for this step.
4) Acetyl-[acyl-carrier protein] + Malonyl-[acyl-carrier protein] <=> Acetoacetyl-[acp]. Reaction R04355 (fabF), as in step 1 of module M00083.
  Alternative to steps 3-4: Acetyl-CoA + Malonyl-[acyl-carrier protein] <=> Acetoacetyl-[acp]. Acetyl-CoA + Malonyl-[acyl-carrier protein] <=> Acetoacetyl-[acp] + CoA + CO2 (R10707, EC 2.3.1.180). Catalysed by 3-oxoacyl-[acyl-carrier-protein] synthase III: M3L71_07230.

C10-C20 isoprenoid biosynthesis, bacteria (module M00364, partly present):
1) Dimethylallyl diphosphate + Isopentenyl diphosphate <=> Geranyl diphosphate. Dimethylallyl diphosphate + Isopentenyl diphosphate <=> Diphosphate + Geranyl diphosphate (R01658, EC 2.5.1.1). Catalysed by farnesyl diphosphate synthase: M3L71_01345.
2) Geranyl diphosphate + Isopentenyl diphosphate <=> trans,trans-Farnesyl diphosphate. Geranyl diphosphate + Isopentenyl diphosphate <=> Diphosphate + trans,trans-Farnesyl diphosphate (R02003, EC 2.5.1.10). Catalysed by farnesyl diphosphate synthase: M3L71_01345.
3) trans,trans-Farnesyl diphosphate + Isopentenyl diphosphate <=> Geranylgeranyl diphosphate. Reaction R02061. No gene is listed for this step.

Further reactions:
  Propanoyl-CoA <=> (S)-Methylmalonyl-CoA. ATP + Propanoyl-CoA + HCO3- <=> ADP + Orthophosphate + (S)-Methylmalonyl-CoA (R01859, EC 6.4.1.3). Catalysed by propionyl-CoA carboxylase alpha subunit: M3L71_02290; propionyl-CoA carboxylase beta subunit: M3L71_07050.
  L-Methionine <=> S-Adenosyl-L-methionine. Orthophosphate + Diphosphate + S-Adenosyl-L-methionine <=> ATP + L-Methionine + H2O (R00177, EC 2.5.1.6). Catalysed by S-adenosylmethionine synthetase: metK (M3L71_06655).
  trans-Anhydromevalonate 5-phosphate <=> Isopentenyl phosphate. trans-Anhydromevalonate 5-phosphate <=> Isopentenyl phosphate + CO2 (R12895, EC 4.1.1.126). Catalysed by flavin prenyltransferase: M3L71_01280.
  2-Phosphoglycolate <=> Glycolate. 2-Phosphoglycolate + H2O <=> Glycolate + Orthophosphate (R01334, EC 3.1.3.18). Catalysed by phosphoglycolate phosphatase: M3L71_05645.
  Glycine <=> Ammonia. Glycine + Tetrahydrofolate + NAD+ <=> 5,10-Methylenetetrahydrofolate + Ammonia + CO2 + NADH + H+ (R01221, EC 1.4.1.27). Catalysed by dihydrolipoyl dehydrogenase: lpdA.
  Demethylmenaquinol <=> Menaquinol. Demethylmenaquinol + S-Adenosyl-L-methionine <=> Menaquinol + S-Adenosyl-L-homocysteine (R09736, EC 2.1.1.163). Catalysed by demethylmenaquinone methyltransferase / 2-methoxy-6-polyprenyl-1,4-benzoquinol methylase: ubiE.
  L-Cystathionine <=> L-Homocysteine. L-Cystathionine + H2O <=> L-Homocysteine + Ammonia + Pyruvate (R01286, EC 4.4.1.13). Catalysed by cysteine-S-conjugate beta-lyase: metC (M3L71_05470).
  Coproporphyrin III <=> Fe-coproporphyrin III. Fe-coproporphyrin III + 2 H+ <=> Coproporphyrin III + Fe2+ (R11329, EC 4.99.1.9). Catalysed by protoporphyrin/coproporphyrin ferrochelatase: hemH.
  (Z)-But-2-ene-1,2,3-tricarboxylate <=> (2S,3R)-3-Hydroxybutane-1,2,3-tricarboxylate. (2S,3R)-3-Hydroxybutane-1,2,3-tricarboxylate <=> (Z)-But-2-ene-1,2,3-tricarboxylate + H2O (R04425, EC 4.2.1.99). Catalysed by aconitate hydratase A / 2-methylisocitrate dehydratase: acnA.
  D-Mannose 6-phosphate <=> D-Mannose 1-phosphate (R01818, EC 5.4.2.8). Catalysed by phosphomannomutase: M3L71_06740.
  Oxaloacetate <=> L-Aspartate. L-Aspartate + 2-Oxoglutarate <=> Oxaloacetate + L-Glutamate (R00355, EC 2.6.1.1). Catalysed by aspartate aminotransferase: M3L71_00475.
  Glycine <=> 5-Aminolevulinate. Succinyl-CoA + Glycine <=> 5-Aminolevulinate + CoA + CO2 (R00830, EC 2.3.1.37). Catalysed by 5-aminolevulinate synthase: hemA (M3L71_01005), hemA (M3L71_07950).
  N-Acetyl-L-glutamate <=> N-Acetyl-L-glutamate 5-phosphate. ATP + N-Acetyl-L-glutamate <=> ADP + N-Acetyl-L-glutamate 5-phosphate (R02649, EC 2.7.2.8). Catalysed by acetylglutamate kinase: argB (M3L71_04655).
  N-Acetyl-L-glutamate 5-semialdehyde <=> N-Acetylornithine. N-Acetylornithine + 2-Oxoglutarate <=> N-Acetyl-L-glutamate 5-semialdehyde + L-Glutamate (R02283, EC 2.6.1.11). Catalysed by acetylornithine/N-succinyldiaminopimelate aminotransferase: M3L71_01090, M3L71_01295.
  Anthraniloyl-CoA <=> 2-Methylquinolin-4-ol. Anthraniloyl-CoA + 2 Malonyl-CoA <=> 2-Methylquinolin-4-ol + 3 CO2 + 3 CoA (R12049, EC 2.3.1.-). Catalysed by acyl carrier protein: acpP (M3L71_01350).
  Pantetheine 4'-phosphate <=> Dephospho-CoA. ATP + Pantetheine 4'-phosphate <=> Diphosphate + Dephospho-CoA (R03035, EC 2.7.7.3). Catalysed by pantetheine-phosphate adenylyltransferase: coaD (M3L71_03945).
  3-Amino-2-oxopropyl phosphate <=> Pyridoxine phosphate. 3-Amino-2-oxopropyl phosphate + 1-Deoxy-D-xylulose 5-phosphate <=> Pyridoxine phosphate + Orthophosphate + 2 H2O (R05838, EC 2.6.99.2). Catalysed by pyridoxine 5-phosphate synthase: M3L71_02310.
  Pyridoxine phosphate <=> Pyridoxal phosphate. Pyridoxine phosphate + Oxygen <=> Hydrogen peroxide + Pyridoxal phosphate (R00278, EC 1.4.3.5). Catalysed by pyridoxamine 5'-phosphate oxidase: pdxH (M3L71_06970).
  Thiamine <=> Thiamin diphosphate. ATP + Thiamine <=> AMP + Thiamin diphosphate (R00619, EC 2.7.6.2). Catalysed by thiamine pyrophosphokinase: M3L71_06265.
  Ammonia <=> L-Glutamine. ATP + L-Glutamate + Ammonia <=> ADP + Orthophosphate + L-Glutamine (R00253, EC 6.3.1.2). Catalysed by glutamine synthetase: M3L71_04455.
  (2R)-3-Sulfolactate <=> 3-Sulfopyruvate. (2R)-3-Sulfolactate + NAD+ <=> 3-Sulfopyruvate + NADH + H+ (R07136, EC 1.1.1.37). Catalysed by malate dehydrogenase: mdh.
  L-Tyrosine <=> 3-(4-Hydroxyphenyl)pyruvate. L-Tyrosine + 2-Oxoglutarate <=> 3-(4-Hydroxyphenyl)pyruvate + L-Glutamate (R00734, EC 2.6.1.1). Catalysed by aspartate aminotransferase: M3L71_00475.
